glucosinolate biosynthesis from phenylalanine in an organism or community that the file does not name
Subsystem of L_lactis_310 (DriesClose/Validation-PaRMMoSaHN), a genome-scale metabolic model of an organism or community that the file does not name. It holds 7 reactions and 3 genes.

reaction | equation | compartment | EC | gene rule | PMID
rxn00566_c0: L-Cysteine hydrogen-sulfide-lyase (deaminating; pyruvate-forming) | H2O + L-Cysteine => H+ + Pyruvate + NH3 + H2S | cytosol | 4.4.1.1, 4.2.1.15 | MAHDIM_00730 or MAHDIM_04655 or MAHDIM_11165 | -
rxn01735_c0: L-Cystine L-Cysteine-lyase (deaminating) | H2O + L-Cystine <=> Pyruvate + NH3 + Thiocysteine | cytosol | 4.4.1.1, 4.2.1.15 | MAHDIM_00730 or MAHDIM_04655 or MAHDIM_11165 | -
rxn00950_c0: Cystathionine L-homocysteine-lyase (deaminating) | H2O + Cystathionine => Pyruvate + NH3 + Homocysteine | cytosol | 4.4.1.13, 4.4.1.6, 4.4.1.8 | MAHDIM_00730 or MAHDIM_04655 | -
rxn03379_c0: Selenocystathionine L-homocysteine-lyase (deaminating) | H2O + Selenocystathionine => Pyruvate + NH3 + Selenohomocysteine | cytosol | 4.4.1.13, 4.4.1.6, 4.4.1.8 | MAHDIM_00730 or MAHDIM_04655 | -
rxn06282_c0: S-Alkyl-L-cysteine alkylthiol-lyase (deaminating) | H2O + H+ + S-Alkyl-L-cysteine => Pyruvate + NH3 + Alkyl thiol | cytosol | 4.4.1.13, 4.4.1.6, 4.4.1.8 | MAHDIM_00730 or MAHDIM_04655 | -
rxn06404_c0: RS-CH2-CH(NH3+)COO- thiol-lyase (deaminating) | H2O + H+ + S-Aryl-L-cysteine => Pyruvate + NH3 + RSH | cytosol | 4.4.1.13, 4.4.1.6, 4.4.1.8 | MAHDIM_00730 or MAHDIM_04655 | -
rxn15166_c0: L-cystathionine L-homocysteine-lyase (deaminating; pyruvate-forming) | H2O + (2R)-2-azaniumyl-4-{[(2R)-2-azaniumyl-2-carboxylatoethyl]sulfanyl}butanoate => Pyruvate + NH3 + Homocysteine | cytosol | 4.4.1.13, 4.4.1.6, 4.4.1.8 | MAHDIM_00730 or MAHDIM_04655 | -